Glycine, serine, alanine, and threonine metabolism in Barnesiella intestinihominis YIT 11860
Subsystem of AGORA 1.03 Barnesiella intestinihominis YIT 11860, a genome-scale metabolic model of Barnesiella intestinihominis YIT 11860. It holds 18 reactions and 22 genes.

- L-aspartate(1-) + ATP => 4-Phospho-L-aspartate + ADP in the cytosol. aspartate kinase, irreversible, encoded by 742726.3.peg.1655 or 742726.3.peg.1711 or 742726.3.peg.878.
- L-Aspartate 4-semialdehyde + NADP+ + phosphate <=> 4-Phospho-L-aspartate + H+ + NADPH in the cytosol. aspartate-semialdehyde dehydrogenase (EC 1.2.1.11), encoded by 742726.3.peg.2615.
- Choline sulfate + H2O => Choline + H+ + sulfate in the cytosol. Choline sulfate sulfohydrolase (EC 3.1.6.6), encoded by g.27473.CDS.2360.
- L-homoserine + NAD+ <=> L-Aspartate 4-semialdehyde + H+ + NADH in the cytosol. homoserine dehydrogenase (NADH), encoded by 742726.3.peg.878.
- L-homoserine + NADP+ <=> L-Aspartate 4-semialdehyde + H+ + NADPH in the cytosol. homoserine dehydrogenase (NADPH) (EC 1.1.1.3), encoded by 742726.3.peg.878.
- ATP + L-homoserine => ADP + H+ + O-phosphonato-L-homoserine(2-) in the cytosol. homoserine kinase (EC 2.7.1.39), encoded by 742726.3.peg.1128 or 742726.3.peg.876.
- H2O + O-phosphonato-L-homoserine(2-) => phosphate + L-threonine in the cytosol. Threonine Synthase (EC 4.2.3.1), encoded by 742726.3.peg.875.
- NAD+ + L-threonine => L-2-amino-3-oxobutanoic acid + H+ + NADH in the cytosol. L-threonine dehydrogenase (EC 1.1.1.103), encoded by 742726.3.peg.2854.
- L-2-amino-3-oxobutanoic acid + H+ => ammonioacetone + CO2 in the cytosol. L-2-amino-3-oxobutanoate decarboxylation (spontaneous) (EC 1.1.1.381), no gene assigned.
- Acetyl-CoA + Glycine <=> L-2-amino-3-oxobutanoic acid + CoA in the cytosol. glycine C-acetyltransferase (EC 2.3.1.29, 2.3.1.37), encoded by 742726.3.peg.1242 or 742726.3.peg.2853.
- L-threonine => 2-Oxobutanoate + Ammonium in the cytosol. L-Threonine Deaminase (EC 4.3.1.19), no gene assigned.
- 3-Phospho-D-glycerate + NAD+ <=> 3-phosphonatooxypyruvate(3-) + H+ + NADH in the cytosol. 3-Phospho-D-glycerateNAD+ 2-oxidoreductase, encoded by 742726.3.peg.1541 or 742726.3.peg.345.
- 3-phosphonatooxypyruvate(3-) + L-glutamate(1-) => 2-Oxoglutarate + O-Phospho-L-serine in the cytosol. Phosphoserine Transaminase (EC 2.6.1.52), encoded by 742726.3.peg.344.
- H2O + O-Phospho-L-serine => phosphate + L-serine in the cytosol. Phosphoserine Phosphatase (L-Serine) (EC 3.1.3.3), encoded by 742726.3.peg.1552 or 742726.3.peg.392.
- L-serine + 5,6,7,8-Tetrahydrofolate <=> Glycine + H2O + 5,10-Methylenetetrahydrofolate in the cytosol. Glycine Hydroxymethyltransferase, Reversible (EC 2.1.2.1), encoded by 742726.3.peg.2278.
- Glycine + H+ + Lipoylprotein => S-Aminomethyldihydrolipoylprotein + CO2 in the cytosol. glycine-cleavage complex (EC 1.4.4.2), encoded by g.27473.CDS.1098 or g.27473.CDS.1710.
- S-Aminomethyldihydrolipoylprotein + 5,6,7,8-Tetrahydrofolate => Dihydrolipolprotein + 5,10-Methylenetetrahydrofolate + Ammonium in the cytosol. glycine cleavage complex (EC 2.1.2.10), encoded by g.27473.CDS.1027 and g.27473.CDS.1363.
- Dihydrolipolprotein + NAD+ => H+ + Lipoylprotein + NADH in the cytosol. glycine-cleavage complex (EC 1.8.1.4), encoded by g.27473.CDS.1688 or (g.27473.CDS.1027 and g.27473.CDS.1098 and g.27473.CDS.1710) or (g.27473.CDS.1027 and unknown gene).